KBase model GCF_000738435.1: Pentose and glucuronate interconversions
Organism: Planktomarina temperata RCA23
9 reactions and 10 genes.
The model file names no subsystems; reactions are grouped by the subsystem or pathway that their identifiers have in BiGG, VMH, KEGG or MetaCyc, so a group may be only a fragment of its pathway.

1. D-xylose aldose-ketose-isomerase (rxn01044_c0), EC 5.3.1.5
   Xylose <=> D-Lyxulose  (cytosol)
   Genes: RCA23_RS02655

2. ATP:D-xylulose 5-phosphotransferase (rxn01199_c0), EC 2.7.1.17
   ATP + D-Lyxulose <=> ADP + H+ + D-Xylulose5-phosphate  (cytosol)
   Genes: RCA23_RS02650

3. UTP:alpha-D-glucose-1-phosphate uridylyltransferase (rxn00213_c0), EC 2.7.7.9
   UTP + Glucose-1-phosphate <=> PPi + UDP-glucose  (cytosol)
   Genes: RCA23_RS11315 and RCA23_RS15355

4. D-Galacturonate aldose-ketose-isomerase (rxn01457_c0), EC 5.3.1.12
   D-Galacturonate <=> D-Tagaturonate  (cytosol)
   Genes: RCA23_RS01460

5. 2,5-dioxopentanoate:NADP+ 5-oxidoreductase (rxn00196_c0), EC 1.2.1.26, 1.2.1.3
   H2O + NADP + 2,5-Dioxopentanoate => NADPH + 2-Oxoglutarate + 2 H+  (cytosol)
   Genes: RCA23_RS03455

6. D-Mannonate:NAD+ 5-oxidoreductase (rxn01775_c0), EC 1.1.1.57
   NAD + D-Mannonate <=> NADH + H+ + D-Fructuronate  (cytosol)
   Genes: RCA23_RS14965 and RCA23_RS01455

7. D-glucuronate aldose-ketose-isomerase (rxn01080_c0), EC 5.3.1.12
   Glucuronate <=> D-Fructuronate  (cytosol)
   Genes: RCA23_RS01460

8. D-mannonate hydro-lyase (rxn03885_c0), EC 4.2.1.8
   D-Mannonate => H2O + 2-keto-3-deoxygluconate  (cytosol)
   Genes: RCA23_RS01480

9. Ribitol:NAD+ 2-oxidoreductase (rxn01383_c0), EC 1.1.1.56
   NAD + Ribitol <=> NADH + H+ + D-Ribulose  (cytosol)
   Genes: RCA23_RS12685